1732.0 (lanl/friendlyNets): Pyrimidine metabolism
Organism: Eubacterium oxidoreducens
45 reactions and 33 genes.
The model file names no subsystems; reactions are grouped by the subsystem or pathway that their identifiers have in BiGG, VMH, KEGG or MetaCyc, so a group may be only a fragment of its pathway.

1. ATP:CMP phosphotransferase, EC 2.7.4.14, 2.7.4.25
   ATP + CMP + H+ <-> ADP + CDP  (cytosol)
   Genes: SDB05445.1 or SDB12296.1 or SDB15728.1 or SDB33504.1 or SDB23904.1 or SDB09841.1

2. ATP:CDP phosphotransferase, EC 2.7.4.6
   ATP + CDP -> ADP + CTP  (cytosol)

3. 2'-Deoxyuridine 5'-triphosphate:oxydized-thioredoxin 2'-oxidoreductase, EC 1.17.4.2
   trdrd + CTP -> trdox + H2O + dCTP  (cytosol)
   Genes: SDB24674.1 or SDB12376.1

4. dCTP:cytidine 5'-phosphotransferase, EC 2.7.1.48
   dCTP + Cytidine <-> CMP + H+ + dCDP  (cytosol)
   Genes: SDB21558.1

5. ATP:dCMP phosphotransferase, EC 2.7.4.14, 2.7.4.25
   dCMP + ATP + H+ <-> dCDP + ADP  (cytosol)
   Genes: SDB05445.1 or SDB12296.1 or SDB15728.1 or SDB33504.1 or SDB23904.1 or SDB09841.1

6. dCTP:uridine 5'-phosphotransferase, EC 2.7.1.48
   Uridine + dCTP <-> H+ + UMP + dCDP  (cytosol)
   Genes: SDB21558.1

7. dATP:uridine 5'-phosphotransferase, EC 2.7.1.48
   dATP + Uridine <-> dADP + H+ + UMP  (cytosol)
   Genes: SDB21558.1

8. dGTP:uridine 5'-phosphotransferase, EC 2.7.1.48
   dGTP + Uridine <-> H+ + UMP + dGDP  (cytosol)
   Genes: SDB21558.1

9. ATP:UMP phosphotransferase, EC 2.7.4.14, 2.7.4.22, 2.7.4.4
   ATP + H+ + UMP <-> ADP + UDP  (cytosol)
   Genes: SDB10181.1

10. dUTP:uridine 5'-phosphotransferase, EC 2.7.1.48
   Uridine + dUTP <-> H+ + UMP + dUDP  (cytosol)
   Genes: SDB21558.1

11. dUTP:cytidine 5'-phosphotransferase, EC 2.7.1.48
   dUTP + Cytidine <-> dUDP + CMP + H+  (cytosol)
   Genes: SDB21558.1

12. dGTP:cytidine 5'-phosphotransferase, EC 2.7.1.48
   dGTP + Cytidine <-> CMP + H+ + dGDP  (cytosol)
   Genes: SDB21558.1

13. dATP:cytidine 5'-phosphotransferase, EC 2.7.1.48
   dATP + Cytidine <-> CMP + H+ + dADP  (cytosol)
   Genes: SDB21558.1

14. NADPH:oxidized-thioredoxin oxidoreductase, EC 1.6.4.5, 1.8.1.9
   NADPH + H+ + trdox <-> NADP + trdrd  (cytosol)
   Genes: SDB06555.1

15. 2'-Deoxyuridine 5'-triphosphate:oxydized-thioredoxin 2'-oxidoreductase, EC 1.17.4.2
   UTP + trdrd -> H2O + dUTP + trdox  (cytosol)
   Genes: SDB24674.1 or SDB12376.1

16. dUTP nucleotidohydrolase, EC 3.6.1.19, 3.6.1.23
   H2O + dUTP -> PPi + 2 H+ + dUMP  (cytosol)
   Genes: SDB27769.1

17. 5,10-Methylenetetrahydrofolate:dUMP C-methyltransferase, EC 2.1.1.45
   5-10-Methylenetetrahydrofolate + dUMP -> dTMP + Dihydrofolate  (cytosol)
   Genes: SDB26295.1

18. CTP diphosphohydrolase (diphosphate-forming), EC 3.6.1.-, 3.6.1.65, 3.6.1.8
   H2O + CTP -> PPi + CMP + 2 H+  (cytosol)
   Genes: SDB20043.1

19. dCMP aminohydrolase, EC 3.5.4.12
   H2O + H+ + dCMP -> dUMP + NH3  (cytosol)
   Genes: SDB29063.1

20. (S)-Dihydroorotate amidohydrolase, EC 3.5.2.3
   S-Dihydroorotate + H2O <-> N-Carbamoyl-L-aspartate + H+  (cytosol)
   Genes: SDB18466.1

21. thymidine:phosphate deoxy-alpha-D-ribosyltransferase, EC 2.4.2.2, 2.4.2.4
   Thymidine + Phosphate <-> Thymine + deoxyribose-1-phosphate  (cytosol)
   Genes: SDB09123.1

22. deoxyuridine:orthophosphate 2-deoxy-D-ribosyltransferase, EC 2.4.2.1, 2.4.2.23, 2.4.2.3
   Phosphate + Deoxyuridine <-> Uracil + deoxyribose-1-phosphate  (cytosol)
   Genes: SDB19167.1 or SDB09123.1

23. 5,6-Dihydrouracil:NAD+ oxidoreductase, EC 1.3.1.1
   Hydrouracil + NAD <-> Uracil + NADH + H+  (cytosol)
   Genes: SDB33524.1

24. Uridine:phosphate alpha-D-ribosyltransferase, EC 2.4.2.2, 2.4.2.3
   Phosphate + Uridine <-> Uracil + Ribose 1-phosphate  (cytosol)
   Genes: SDB09123.1

25. Cytidine:orthophosphate alpha-D-ribosyltransferase, EC 2.4.2.2
   Phosphate + Cytidine <-> Cytosine + Ribose 1-phosphate  (cytosol)
   Genes: SDB09123.1

26. dTTP:cytidine 5'-phosphotransferase, EC 2.7.1.48
   TTP + Cytidine -> CMP + H+ + dTDP  (cytosol)
   Genes: SDB21558.1

27. P1,P4-bis(5'-uridyl)-tetraphosphate uridylohydrolase, EC 3.6.1.17
   UppppU + H2O -> UTP + H+ + UMP  (cytosol)
   Genes: SDB01779.1

28. Uridine triphosphate pyrophosphohydrolase, EC 3.6.1.19, 3.6.1.8
   H2O + UTP -> PPi + 2 H+ + UMP  (cytosol)
   Genes: SDB20043.1

29. UTP:uridine 5'-phosphotransferase, EC 2.7.1.48
   UTP + Uridine -> UDP + H+ + UMP  (cytosol)
   Genes: SDB21558.1

30. UTP:L-glutamine amido-ligase (ADP-forming), EC 6.3.4.2
   H2O + ATP + L-Glutamine + UTP -> ADP + Phosphate + L-Glutamate + CTP + 2 H+  (cytosol)
   Genes: SDB22205.1

31. UTP:ammonia ligase(ADP-forming), EC 6.3.4.2
   ATP + NH3 + UTP -> ADP + Phosphate + CTP + 2 H+  (cytosol)
   Genes: SDB22205.1

32. hydrogen-carbonate:L-glutamine amido-ligase (ADP-forming, carbamate-phosphorylating), EC 6.3.5.5
   H2O + 2 ATP + L-Glutamine + H2CO3 -> 2 ADP + Phosphate + L-Glutamate + 2 H+ + Carbamoylphosphate  (cytosol)
   Genes: (SDB18082.1 or SDB22184.1) and SDB18089.1

33. Carbamoyl-phosphate:L-aspartate carbamoyltransferase, EC 2.1.3.2
   L-Aspartate + Carbamoylphosphate -> Phosphate + H+ + N-Carbamoyl-L-aspartate  (cytosol)
   Genes: SDB21648.1 or SDB21637.1

34. (S)-dihydroorotate:NAD+ oxidoreductase, EC 1.3.1.14, 1.3.3.2
   NAD + S-Dihydroorotate <-> NADH + H+ + Orotate  (cytosol)
   Genes: SDB18448.1 or SDB18454.1

35. Orotidine-5'-phosphate:diphosphate phospho-alpha-D-ribosyl-transferase, EC 2.4.2.10
   Orotate + PRPP -> PPi + H+ + Orotidylic acid  (cytosol)
   Genes: SDB18443.1

36. orotidine-5'-phosphate carboxy-lyase (UMP-forming), EC 4.1.1.23
   Orotidylic acid + H+ -> UMP + CO2  (cytosol)
   Genes: SDB18462.1

37. Deoxycytidine aminohydrolase, EC 3.5.4.14, 3.5.4.5
   Deoxycytidine + H2O + H+ -> Deoxyuridine + NH3  (cytosol)
   Genes: SDB08874.1

38. 5,6-Dihydrouracil amidohydrolase, EC 3.5.2.2
   H2O + Hydrouracil -> H+ + 3-Ureidopropanoate  (cytosol)
   Genes: SDB33537.1

39. N-Carbamoyl-beta-alanine amidohydrolase, EC 3.5.1.6
   H2O + 3-Ureidopropanoate + 2 H+ -> NH3 + beta-Alanine + CO2  (cytosol)
   Genes: SDB33517.1

40. Cytidine aminohydrolase, EC 3.5.4.5
   H2O + H+ + Cytidine -> NH3 + Uridine  (cytosol)
   Genes: SDB08874.1

41. dTTP:uridine 5'-phosphotransferase, EC 2.7.1.48
   Uridine + TTP -> H+ + UMP + dTDP  (cytosol)
   Genes: SDB21558.1

42. 5,6-Dihydrothymine amidohydrolase, EC 3.5.2.2
   Dihydrothymine + H2O -> H+ + 3-Ureidoisobutyrate  (cytosol)
   Genes: SDB33537.1

43. 3-Ureidoisobutyrate amidohydrolase, EC 3.5.1.6
   3-Ureidoisobutyrate + H2O + 2 H+ -> 3-Aminoisobutanoate + CO2 + NH3  (cytosol)
   Genes: SDB33517.1

44. Cytidine-5'-monophosphate phosphoribohydrolase, EC 3.2.2.10
   H2O + CMP -> ribose-5-phosphate + Cytosine  (cytosol)

45. ATP:UDP phosphotransferase, EC 2.7.4.6
   ATP + UDP -> ADP + UTP  (cytosol)

Genes: SDB05445.1, SDB12296.1, SDB15728.1, SDB33504.1, SDB23904.1, SDB09841.1, SDB33517.1, SDB21558.1, SDB24674.1, SDB12376.1, SDB18462.1, SDB29063.1, SDB18443.1, SDB18466.1, SDB20043.1, SDB09123.1, SDB33524.1, SDB22205.1, SDB21648.1, SDB21637.1, SDB01779.1, SDB18082.1, SDB22184.1, SDB18089.1, SDB18448.1, SDB18454.1, SDB08874.1, SDB33537.1, SDB10181.1, SDB19167.1, SDB27769.1, SDB06555.1, SDB26295.1